Path2Models BMID000000141828: Cysteine and methionine metabolism
Organism: Dehalococcoides sp. (strain GT)
17 reactions and 19 genes.
The model assigns no subsystems; reactions are grouped by the KEGG pathway of their KEGG reaction, so a group may be only a fragment of its pathway. Arrows are two-way because the pipeline did not curate directions.

1. ATP:L-aspartate 4-phosphotransferase, EC 2.7.2.4
   ATP + L-aspartate(1-) ⇌ 4-phosphonato-L-aspartic acid(2-) + ADP  (intracellular)
   Genes: DehalGT_1426 or MetaCyc_GHAK_1476_MONOMER
   KEGG R00480

2. L-Aspartate-4-semialdehyde:NADP+ oxidoreductase (phosphorylating), EC 1.2.1.11
   H(+) + 4-phosphonato-L-aspartic acid(2-) + NADPH ⇌ L-aspartate 4-semialdehyde + NADP(+) + phosphate  (intracellular)
   Genes: DehalGT_0816 or MetaCyc_GHAK_842_MONOMER
   KEGG R02291

3. L-Homoserine:NAD+ oxidoreductase, EC 1.1.1.3
   H(+) + NADH(2-) + L-aspartate 4-semialdehyde ⇌ L-homoserine zwitterion + NAD(+)  (intracellular)
   Genes: DehalGT_0947
   KEGG R01773

4. L-homoserine:NADP+ oxidoreductase, EC 1.1.1.3
   H(+) + L-aspartate 4-semialdehyde + NADPH ⇌ L-homoserine zwitterion + NADP(+)  (intracellular)
   Genes: DehalGT_0947 or MetaCyc_GHAK_983_MONOMER
   KEGG R01775

5. 5-Methylthio-5-deoxy-D-ribose-1-phosphate ketol-isomerase, EC 5.3.1.23
   S-methyl-5-thio-alpha-D-ribose 1-phosphate(2-) ⇌ S-methyl-5-thio-D-ribulose 1-phosphate(2-)  (intracellular)
   Genes: DehalGT_0457 or MetaCyc_GHAK_464_MONOMER
   KEGG R04420

6. S-methyl-5-thio-D-ribulose-1-phosphate hydro-lyase, EC 4.2.1.109
   H2O + 5-(methylsulfanyl)-2,3-dioxopentyl phosphate(2-) ⇌ S-methyl-5-thio-D-ribulose 1-phosphate(2-)  (intracellular)
   Genes: MetaCyc_GHAK_464_MONOMER
   KEGG R07392

7. S-methyl-5'-thioadenosine:phosphate S-methyl-5-thio-alpha-D-ribosyl-transferase, EC 2.4.2.28
   adenine + S-methyl-5-thio-alpha-D-ribose 1-phosphate(2-) ⇌ 5'-S-methyl-5'-thioadenosine + phosphate  (intracellular)
   Genes: DehalGT_0456 or MetaCyc_GHAK_463_MONOMER
   KEGG R01402

8. ATP:L-methionine S-adenosyltransferase, EC 2.5.1.6
   H2O + ATP + L-methionine zwitterion ⇌ diphosphate(3-) + S-adenosyl-L-methionine + phosphate  (intracellular)
   Genes: DehalGT_0451 or MetaCyc_GHAK_458_MONOMER
   KEGG R00177

9. S-Adenosyl-L-homocysteine hydrolase, EC 3.3.1.1
   S-adenosyl-L-homocysteine + H2O ⇌ homocysteine zwitterion + adenosine  (intracellular)
   Genes: DehalGT_0452 or MetaCyc_GHAK_459_MONOMER
   KEGG R00192

10. L-serine hydro-lyase (adding homocysteine; L-cystathionine-forming), EC 4.2.1.22
   H2O + L-cystathionine dizwitterion ⇌ homocysteine zwitterion + L-serine  (intracellular)
   Genes: MetaCyc_GHAK_952_MONOMER
   KEGG R01290

11. 5-Methyltetrahydrofolate:L-homocysteine S-methyltransferase, EC 2.1.1.13, 2.1.1.14
   L-methionine zwitterion + (6S)-5,6,7,8-tetrahydrofolate ⇌ homocysteine zwitterion + 5-methyltetrahydrofolate(2-)  (intracellular)
   KEGG R00946

12. acetyl-CoA:L-serine O-acetyltransferase, EC 2.3.1.30
   CoA + O-acetyl-L-serine zwitterion ⇌ acetyl-CoA(4-) + L-serine  (intracellular)
   Genes: DehalGT_1383 or MetaCyc_GHAK_1432_MONOMER
   KEGG R00586

13. 1,2-dihydroxy-5-(methylthio)pent-1-en-3-one:oxygen oxidoreductase (formate-forming), EC 1.13.11.54
   H(+) + 4-methylthio-2-oxobutanoate + formate ⇌ dioxygen + 1,2-dihydroxy-3-keto-5-methylthiopentene  (intracellular)
   KEGG R07364

14. 2-hydroxy-5-(methylthio)-3-oxopent-1-enyl phosphate phosphohydrolase, EC 3.1.3.77, 3.1.3.87
   H2O + 5-(methylsulfanyl)-2,3-dioxopentyl phosphate(2-) ⇌ H(+) + 1,2-dihydroxy-3-keto-5-methylthiopentene + phosphate  (intracellular)
   Genes: MetaCyc_GHAK_663_MONOMER
   KEGG R07394, R07395

15. O3-Acetyl-L-serine acetate-lyase (adding hydrogen sulfide), EC 2.5.1.47, 2.5.1.48
   H(+) + S-sulfo-L-cysteine + acetate ⇌ trioxidosulfanidosulfate(1-) + O-acetyl-L-serine zwitterion  (intracellular)
   Genes: MetaCyc_GHAK_952_MONOMER
   KEGG R03132

16. O3-acetyl-L-serine:hydrogen-sulfide 2-amino-2-carboxyethyltransferase, EC 2.5.1.47, 2.5.1.49, 2.5.1.65, 4.2.99.8
   acetate + L-cysteine zwitterion ⇌ O-acetyl-L-serine zwitterion + hydrogen sulfide  (intracellular)
   Genes: DehalGT_0918 or MetaCyc_GHAK_952_MONOMER
   KEGG R00897

17. L-cystathionine cysteine-lyase (deaminating; 2-oxobutanoate-forming), EC 4.4.1.1
   H2O + L-cystathionine dizwitterion ⇌ NH4(+) + 2-oxobutanoate + L-cysteine zwitterion  (intracellular)
   Genes: MetaCyc_GHAK_952_MONOMER
   KEGG R01001

Genes: DehalGT_1426, MetaCyc_GHAK_1476_MONOMER, DehalGT_0816, MetaCyc_GHAK_842_MONOMER, DehalGT_0947, MetaCyc_GHAK_983_MONOMER, DehalGT_0457, MetaCyc_GHAK_464_MONOMER, DehalGT_0456, MetaCyc_GHAK_463_MONOMER, DehalGT_0451, MetaCyc_GHAK_458_MONOMER, DehalGT_0452, MetaCyc_GHAK_459_MONOMER, DehalGT_0918, MetaCyc_GHAK_952_MONOMER, DehalGT_1383, MetaCyc_GHAK_1432_MONOMER, MetaCyc_GHAK_663_MONOMER